One subsystem of C_beijerinckii_13821 (DriesClose/Validation-PaRMMoSaHN), a genome-scale metabolic model of an organism or community that the file does not name: 22 reactions and 18 genes.

reaction | equation | compartment | EC | gene rule | PMID
pyruvate:thiamin diphosphate acetaldehydetransferase (decarboxylating) | H+ + Pyruvate + TPP -> CO2 + 2-Hydroxyethyl-ThPP | cytosol | 2.2.1.6, 4.1.3.18 | (EGBHEG_04425 or EGBHEG_04925 or EGBHEG_05630 or EGBHEG_09930 or EGBHEG_23935) and EGBHEG_23960 | -
Ethanol:NAD+ oxidoreductase | NAD + Ethanol <-> H+ + NADH + Acetaldehyde | cytosol | 1.1.1.1 | EGBHEG_21390 or EGBHEG_23635 | -
(2R,3S)-3-methylmalate:NAD+ oxidoreductase | NAD + D-erythro-3-Methylmalate -> CO2 + NADH + 2-Oxobutyrate | cytosol | 1.1.1.85 | EGBHEG_23940 | -
Glycerol:NAD+ oxidoreductase | NAD + Glycerol <-> H+ + NADH + D-Glyceraldehyde | cytosol | 1.1.1.1 | EGBHEG_13255 or EGBHEG_14870 or EGBHEG_21390 or EGBHEG_23635 | -
Retinol:NAD+ oxidoreductase | NAD + Retinol <-> H+ + NADH + Retinal | cytosol | 1.1.1.1 | EGBHEG_14345 or EGBHEG_21390 or EGBHEG_23635 | -
Propane-1,3-diol:NAD+ 1-oxidoreductase | H+ + NADH + Propanal <-> NAD + Optal | cytosol | 1.1.1.1 | EGBHEG_00960 or EGBHEG_02120 or EGBHEG_03285 or EGBHEG_09470 or EGBHEG_12345 or EGBHEG_21390 or EGBHEG_22150 or EGBHEG_23635 | -
Phenylethylalcohol:NAD+ oxidoreductase | NAD + 2-phenylethanol <-> H+ + NADH + alpha-Tolualdehyde | cytosol | 1.1.1.1 | EGBHEG_21390 or EGBHEG_23635 | -
(3S)-3-Methyl-2-oxopentanoate carboxy-lyase | H+ + 3MOP -> CO2 + 2-Methylbutanal | cytosol | 4.1.1.72 | - | -
4-Hydroxyphenylethanol:NAD+ oxidoreductase | NAD + Tyrosol <-> H+ + NADH + 4-Hydroxyphenylacetaldehyde | cytosol | 1.1.1.1 | EGBHEG_21390 or EGBHEG_23635 | -
3-Isopropylmalate:NAD+ oxidoreductase | NAD + 3-Isopropylmalate <-> H+ + NADH + 2-isopropyl-3-oxosuccinate | cytosol | 1.1.1.85 | EGBHEG_23940 | -
rxn03282 | NAD + 5beta-Cholestane-3alpha,7alpha,26-triol <-> H+ + NADH + 3alpha,7alpha-Dihydroxy-5beta-cholestan-26-al | cytosol | 1.1.1.1 | EGBHEG_21390 or EGBHEG_23635 | -
3,4-Dihydroxyphenylethyleneglycol:NAD+ oxidoreductase | NAD + 3,4-Dihydroxyphenylethyleneglycol <-> H+ + NADH + 3,4-Dihydroxymandelaldehyde | cytosol | 1.1.1.1 | EGBHEG_21390 or EGBHEG_23635 | -
3-Methylbutanol:NAD(P) oxidoreductase | NAD + Isoamyl alcohol <-> H+ + NADH + 3-Methylbutanal | cytosol | 1.1.1.1 | EGBHEG_21390 or EGBHEG_23635 | -
1-hydroxymethylnaphthalene:NAD+ oxidoreductase | NAD + 1-Naphthalenemethanol <-> H+ + NADH + 1-Naphthaldehyde | cytosol | 1.1.1.1 | EGBHEG_21390 or EGBHEG_23635 | -
(2-naphthyl)methanol:NAD+ oxidoreductase | NAD + (2-Naphthyl)methanol <-> H+ + NADH + 2-Naphthaldehyde | cytosol | 1.1.1.1 | EGBHEG_21390 or EGBHEG_23635 | -
Trichloroethanol:NAD+ oxidoreductase | H+ + NADH + Chloral hydrate -> H2O + NAD + Trichloroethanol | cytosol | 1.1.1.1 | EGBHEG_21390 or EGBHEG_23635 | -
3-isopropylmalate dehydrogenase | NAD + 3-Isopropylmalate -> CO2 + NADH + 4MOP | cytosol | 1.1.1.85 | EGBHEG_23940 | -
alcophosphamide:NAD+ oxidoreductase | H+ + NADH + Aldophosphamide <-> NAD + Alcophosphamide | cytosol | 1.1.1.1 | EGBHEG_21390 or EGBHEG_23635 | -
2-phenyl-1,3-propanediol monocarbamate:NAD+ oxidoreductase | NAD + 2-Phenyl-1,3-propanediol monocarbamate <-> H+ + NADH + 3-Carbamoyl-2-phenylpropionaldehyde | cytosol | 1.1.1.1 | EGBHEG_21390 or EGBHEG_23635 | -
4-hydroxy-5-phenyltetrahydro-1,3-oxazin-2-one:NAD+ oxidoreductase | NAD + 4-Hydroxy-5-phenyltetrahydro-1,3-oxazin-2-one <-> H+ + NADH + 5-Phenyl-1,3-oxazinane-2,4-dione | cytosol | 1.1.1.1 | EGBHEG_21390 or EGBHEG_23635 | -
trans-3-Chloro-2-propene-1-ol:NAD+ oxidoreductase | NAD + trans-3-Chloro-2-propene-1-ol <-> H+ + NADH + 3-Chloroallyl aldehyde | cytosol | 1.1.1.1 | EGBHEG_21390 or EGBHEG_23635 | -
cis-3-Chloro-2-propene-1-ol:NAD+ oxidoreductase | NAD + cis-3-Chloro-2-propene-1-ol <-> H+ + NADH + cis-3-Chloroallyl aldehyde | cytosol | 1.1.1.1 | EGBHEG_21390 or EGBHEG_23635 | -

Subsystem: butanol and isobutanol biosynthesis (engineered)